# Cardiolipin Biosynthesis CL(20:3(11Z,14Z,17Z)/22:6(4Z,7Z,10Z,13Z,16Z,19Z)/22:5(7Z,10Z,13Z,16Z,19Z)/16:1(9Z)) (SMP0287119)

Organism: Homo sapiens
Category: Metabolite Pathway / Metabolic

## Summary
Cardiolipin (CL) is an important component of the inner mitochondrial membrane where it constitutes about 20% of the total lipid composition. It is essential for the optimal function of numerous enzymes that are involved in mitochondrial energy metabolism (Wikipedia). Cardiolipin biosynthesis occurs mainly in the mitochondria, but there also exists an alternative synthesis route for CDP-diacylglycerol that takes place in the endoplasmic reticulum. This second route may supplement this pathway. All membrane-localized enzymes are coloured dark green in the image. First, dihydroxyacetone phosphate (or glycerone phosphate) from glycolysis is used by the cytosolic enzyme glycerol-3-phosphate dehydrogenase [NAD(+)] to synthesize sn-glycerol 3-phosphate. Second, the mitochondrial outer membrane enzyme glycerol-3-phosphate acyltransferase esterifies an acyl-group to the sn-1 position of sn-glycerol 3-phosphate to form 1-acyl-sn-glycerol 3-phosphate (lysophosphatidic acid or LPA). Third, the enzyme 1-acyl-sn-glycerol-3-phosphate acyltransferase converts LPA into phosphatidic acid (PA or 1,2-diacyl-sn-glycerol 3-phosphate) by esterifying an acyl-group to the sn-2 position of the glycerol backbone. PA is then transferred to the inner mitochondrial membrane to continue cardiolipin synthesis. Fourth, magnesium-dependent phosphatidate cytidylyltransferase catalyzes the conversion of PA into CDP-diacylglycerol. Fifth, CDP-diacylglycerol--glycerol-3-phosphate 3-phosphatidyltransferase synthesizes phosphatidylglycerophosphate (PGP). Sixth, phosphatidylglycerophosphatase and protein-tyrosine phosphatase dephosphorylates PGP to form phosphatidylglycerol (PG). Last, cardiolipin synthase catalyzes the synthesis of cardiolipin by transferring a phosphatidyl group from a second CDP-diacylglycerol to PG. It requires a divalent metal cation cofactor.

## Reactions among these elements
1. Dihydroxyacetone phosphate + NADH => Glycerol 3-phosphate + NAD; enzyme: Glycerol-3-phosphate dehydrogenase [NAD(+)], cytoplasmic (GPD1)

## Proteins
Glycerol-3-phosphate dehydrogenase [NAD(+)], cytoplasmic (GPD1, P21695); 1-Acyl-sn-glycerol-3-phosphate acyltransferase epsilon (AGPAT5, Q9NUQ2); Phosphatidate cytidylyltransferase 2 (CDS2, O95674); CDP-diacylglycerol--glycerol-3-phosphate 3-phosphatidyltransferase, mitochondrial (PGS1, Q32NB8); Phosphatidylglycerophosphatase and protein-tyrosine phosphatase 1 (PTPMT1, Q8WUK0); Cardiolipin synthase (CRLS1, Q9UJA2); Glycerol-3-phosphate acyltransferase

## Genes in the diagram
GPAM

## Metabolites
CDP-DG(22:5(7Z,10Z,13Z,16Z,19Z)/16:1(9Z)); Coenzyme A; Cytidine monophosphate; Cytidine triphosphate; Dihydroxyacetone phosphate; Docosahexaenoyl-CoA; Eicosatrienoyl-CoA; Glycerol 3-phosphate; Hydrogen Ion; NAD; NADH; PG(16:0/16:0); Phosphate; Pyrophosphate; Water

## References
PMID 16678169, PMID 21173190, PMID 22409430, PMID 16460752, PMID 24549054, PMID 7772607, PMID 14702039, PMID 17974005